AGORA 1.03 Methyloversatilis universalis FAM5, a genome-scale metabolic model of Methyloversatilis universalis FAM5: subsystems with one or two reactions

1. 2-Dehydro-3-deoxy-L-arabinonate hydro-lyase
   2-Dehydro-3-deoxy-L-pentonate => 2,5-Dioxopentanoate + H2O  (cytosol)
   Genes: g.3.peg.933
2. galactarate dehydratase, EC 4.2.1.42
   D-Galactarate => 5-Dehydro-4-deoxy-D-glucarate + H2O  (cytosol)
   Genes: g.3.peg.132 or g.3.peg.239
Subsystem: Ascorbate and aldarate metabolism

1. 4-oxalocrotonate tautomerase
   2-Hydroxymuconate <=> 4-Oxalocrotonate  (cytosol)
   Genes: g.3.peg.2395
2. 4-carboxymuconolactone decarboxylase, EC 4.1.1.44
   2-Carboxy-2,5-dihydro-5-oxofuran-2-acetate + H+ => 5-Oxo-4,5-dihydrofuran-2-acetate + CO2  (cytosol)
   Genes: g.3.peg.653
Subsystem: Benzoate degradation

1. ATP-dependent ferredoxin:protochlorophyllide-a 7,8-oxidoreductase
   ATP + Reduced ferredoxin + H2O + Protochlorophyllide => ADP + Chlorophyllide + Oxidized ferredoxin + phosphate  (cytosol)
   Genes: ((g.3.peg.3694)) or ((g.3.peg.3260)) or ((g.3.peg.3607))
2. chlorophyllide-a:phytyl-diphosphate phytyltransferase
   Chlorophyllide + Phytyl diphosphate => Chlorophyll a + Diphosphate  (cytosol)
   Genes: g.3.peg.3699
Subsystem: Porphyrin and chlorophyll metabolism

1. Glucose-1-Phosphate Thymidylyltransferase, EC 2.7.7.24
   dTTP + D-Glucose 1-phosphate + H+ => dTDP-glucose(2-) + Diphosphate  (cytosol)
   Genes: g.3.peg.600 or g.3.peg.2877
2. DTDPglucose 4, 6-Dehydratase, EC 4.2.1.46
   dTDP-glucose(2-) => dTDP-4-dehydro-6-deoxy-alpha-D-glucose(2-) + H2O  (cytosol)
   Genes: g.3.peg.239 or g.3.peg.132
Subsystem: Nucleotide sugar metabolism

1. UTP-Glucose-1-Phosphate Uridylyltransferase
   D-Glucose 1-phosphate + H+ + UTP <=> Diphosphate + UDPglucose  (cytosol)
   Genes: g.3.peg.386
2. UDPglucose 4-Epimerase, EC 5.1.3.2
   UDPglucose <=> UDP-D-galactose(2-)  (cytosol)
   Genes: g.3.peg.2066 or g.3.peg.2080 or g.3.peg.3681
Subsystem: Galactose metabolism

1. glutamyl-tRNA reductase, EC 1.2.1.70
   L-Glutamyl-tRNA(Glu) + H+ + NADPH => L-Glutamate 1-semialdehyde + NADP+ + tRNA (Glu)  (cytosol)
   Genes: g.3.peg.2576
2. Glutamyl-tRNA synthetase, EC 6.1.1, 6.1.1.17, 6.1.1.24
   ATP + L-glutamate(1-) + tRNA (Glu) => AMP + L-Glutamyl-tRNA(Glu) + Diphosphate  (cytosol)
   Genes: g.3.peg.541
Subsystem: tRNA Charging

1. GTP Cyclohydrolase I, EC 3.5.4.16
   GTP + H2O => 7,8-dihydroneopterin 3-triphosphate(4-) + Formate + H+  (cytosol)
   Genes: 1000565.3.peg.2249 or 1000565.3.peg.2340
2. Tetrahydrobiopterin-4A-Carbinolamine Dehydratase
   4a-hydroxytetrahydrobiopterin => 6,7-dihydrobiopterin + H2O  (cytosol)
   Genes: g.3.peg.273
Subsystem: Tetrahydrobiopterin metabolism

1. isochorismatase, EC 3.3.2.1
   H2O + Isochorismate => 2,3-Dihydro-2,3-dihydroxybenzoate + pyruvate  (cytosol)
   Genes: g.3.peg.3247 or g.3.peg.1530
Subsystem: Biosynthesis of siderophore group nonribosomal peptides

1. 3-Sulfoalanine Carboxy-Lyase, EC 4.1.1.15, 4.1.1.29
   L-cysteate(1-) + H+ => CO2 + Taurine  (cytosol)
   Genes: g.3.peg.1227
Subsystem: Taurine and hypotaurine metabolism

1. maltose trehalose isomerase, EC 5.4.99.16
   Trehalose <=> Maltose  (cytosol)
   Genes: g.3.peg.2363
Subsystem: Starch and sucrose metabolism

1. (R)-Pantetheine Amidohydrolase, EC 3.5.1.92
   H2O + pantetheine => cysteaminium + (R)-Pantothenate  (cytosol)
   Genes: g.3.peg.3103
Subsystem: CoA catabolism

1. D-Ribulose 1,5-bisphosphate carboxy-lyase (dimerizing), EC 4.1.1.39
   CO2 + H2O + D-Ribulose 1,5-bisphosphate <=> 2 3-Phospho-D-glycerate + 2 H+  (cytosol)
   Genes: ((g.3.peg.2421)) or ((g.3.peg.2328))
2. Sedoheptulose 1,7-bisphosphate 1-phosphohydrolase
   H2O + Sedoheptulose 1,7-bisphosphate => phosphate + Sedoheptulose 7-phosphate  (cytosol)
   Genes: g.3.peg.1626
Subsystem: Carbon fixation in photosynthetic organisms

1. Retinol Dehydrogenase (All-Trans), EC 1.1.1.1, 1.1.1.105
   NAD+ + All-trans-Retinol <=> H+ + NADH + All-trans-Retinal  (cytosol)
   Genes: g.3.peg.2519 or g.3.peg.1786 or g.3.peg.3691
Subsystem: Vitamin A metabolism

1. Se-Adenosylselenohomocysteine Hydrolase, EC 3.3.1.1
   H2O + Se-Adenosylselenohomocysteine => Adenosine + Selenohomocysteine  (cytosol)
   Genes: g.3.peg.3247 or g.3.peg.1530
2. Selenophosphate Synthase, EC 2.7.9.3
   ATP + H2O + Selenide => AMP + phosphate + Selenophosphate  (cytosol)
   Genes: g.3.peg.3021
Subsystem: Selenoamino acid metabolism

1. Acetyl-CoA:acetoacetyl-CoA transferase, alpha subunit (EC 2.8.3.8)
   Naphthyl-2-methyl-succinic acid + Succinyl-CoA <=> Naphthyl-2-methyl-succinyl-CoA + Succinate  (cytosol)
   Genes: g.3.peg.1939
Subsystem: Naphthalene degradation

1. Steryl-Sulfatase, EC 3.1.6.2
   3beta-hydroxyandrost-5-en-17-one 3-sulfate(1-) + H2O => 3beta-hydroxyandrost-5-en-17-one + H+ + sulfate  (cytosol)
   Genes: g.3.peg.2221
Subsystem: Steroid metabolism

1. Alcohol Dehydrogenase Bile Acid Biosynthesis
   NAD+ + 5beta-cholestane-3alpha,7alpha,26-triol <=> H+ + NADH + 3alpha,7alpha-dihydroxy-5beta-cholestan-26-al  (cytosol)
   Genes: g.3.peg.2519 or g.3.peg.3691 or g.3.peg.1786
Subsystem: Bile acid synthesis